Degradation of aromatic compounds - Brucella abortus A13334
KEGG pathway baa01220
Organism: Brucella abortus A13334 (Prokaryotes > Bacteria > Alphaproteobacteria > Brucella)
The steps and any description are KEGG's general ones. This genome's genes are matched to them by orthology.
Class: Pathway map

## Reactions
* Catechol => 2-Hydroxymuconate semialdehyde. Catechol + Oxygen <=> 2-Hydroxymuconate semialdehyde (R00816, EC 1.13.11.2). Catalysed by catechol 2,3-dioxygenase: BAA13334_I02613.
* 4-Methylcatechol => 2-Hydroxy-5-methyl-cis,cis-muconic semialdehyde. 4-Methylcatechol + Oxygen <=> 2-Hydroxy-5-methyl-cis,cis-muconic semialdehyde (R05295, EC 1.13.11.2). Catalysed by catechol 2,3-dioxygenase: BAA13334_I02613.
* trans-Cinnamate => cis-3-(3-Carboxyethenyl)-3,5-cyclohexadiene-1,2-diol. trans-Cinnamate + Oxygen + NADH + H+ <=> cis-3-(3-Carboxyethenyl)-3,5-cyclohexadiene-1,2-diol + NAD+ (R06783, EC 1.14.12.19). Catalysed by 3-phenylpropionate/trans-cinnamate dioxygenase ferredoxin reductase component: BAA13334_II01030.
* 2-Hydroxy-5-carboxymethylmuconate semialdehyde => 5-Carboxymethyl-2-hydroxymuconate. 2-Hydroxy-5-carboxymethylmuconate semialdehyde + NAD+ + H2O <=> 5-Carboxymethyl-2-hydroxymuconate + NADH + H+ (R04418, EC 1.2.1.60). Catalysed by 5-carboxymethyl-2-hydroxymuconic-semialdehyde dehydrogenase: BAA13334_II00139.
* 5-Carboxymethyl-2-hydroxymuconate <=> 5-Carboxy-2-oxohept-3-enedioate (R04379, EC 5.3.3.10). Catalysed by 5-carboxymethyl-2-hydroxymuconate isomerase: BAA13334_II00141.
* 2-Oxo-2,3-dihydrofuran-5-acetate => 3-Oxoadipate. 2-Oxo-2,3-dihydrofuran-5-acetate + H2O <=> 3-Oxoadipate (R02991, EC 3.1.1.24). Catalysed by 3-oxoadipate enol-lactonase: BAA13334_II01167.
* 3,4-Dihydroxybenzoate => 3-Carboxy-cis,cis-muconate. 3,4-Dihydroxybenzoate + Oxygen <=> 3-Carboxy-cis,cis-muconate (R01631, EC 1.13.11.3). Catalysed by protocatechuate 3,4-dioxygenase, alpha subunit: BAA13334_II01163; protocatechuate 3,4-dioxygenase, beta subunit: BAA13334_II01164.
* 3-Carboxy-cis,cis-muconate => 2-Carboxy-2,5-dihydro-5-oxofuran-2-acetate. 2-Carboxy-2,5-dihydro-5-oxofuran-2-acetate <=> 3-Carboxy-cis,cis-muconate (R03307, EC 5.5.1.2). Catalysed by 3-carboxy-cis,cis-muconate cycloisomerase: BAA13334_II01161.
* 2-Carboxy-2,5-dihydro-5-oxofuran-2-acetate => 2-Oxo-2,3-dihydrofuran-5-acetate. 2-Carboxy-2,5-dihydro-5-oxofuran-2-acetate <=> 2-Oxo-2,3-dihydrofuran-5-acetate + CO2 (R03470, EC 4.1.1.44). Catalysed by 4-carboxymuconolactone decarboxylase: BAA13334_II01166.
* 4-Hydroxybenzoate => 3,4-Dihydroxybenzoate. 4-Hydroxybenzoate + Oxygen + NADPH + H+ <=> 3,4-Dihydroxybenzoate + NADP+ + H2O (R01298, EC 1.14.13.2). Catalysed by p-hydroxybenzoate 3-monooxygenase: BAA13334_II01171.
* 2,3-Dihydroxytoluene => 2-Hydroxy-6-keto-2,4-heptadienoate. 2,3-Dihydroxytoluene + Oxygen <=> 2-Hydroxy-6-keto-2,4-heptadienoate (R04089, EC 1.13.11.2). Catalysed by catechol 2,3-dioxygenase: BAA13334_I02613.
* Phenol => 4-Hydroxybenzoate. 4-Hydroxybenzoate <=> Phenol + CO2 (R01238, EC 4.1.1.61). Catalysed by flavin prenyltransferase: BAA13334_II01632.
* 3-Vinylcatechol => 2-Hydroxy-6-oxoocta-2,4,7-trienoate. 3-Vinylcatechol + Oxygen <=> 2-Hydroxy-6-oxoocta-2,4,7-trienoate (R05404, EC 1.13.11.2). Catalysed by catechol 2,3-dioxygenase: BAA13334_I02613.
* Phenylpropanoate => cis-3-(Carboxy-ethyl)-3,5-cyclo-hexadiene-1,2-diol. Phenylpropanoate + Oxygen + NADH + H+ <=> cis-3-(Carboxy-ethyl)-3,5-cyclo-hexadiene-1,2-diol + NAD+ (R06782, EC 1.14.12.19). Catalysed by 3-phenylpropionate/trans-cinnamate dioxygenase ferredoxin reductase component: BAA13334_II01030.
* 1-Hydroxymethylnaphthalene => 1-Naphthaldehyde. 1-Hydroxymethylnaphthalene + NAD+ <=> 1-Naphthaldehyde + NADH + H+ (R06917, EC 1.1.1.1). Catalysed by S-(hydroxymethyl)glutathione dehydrogenase / alcohol dehydrogenase: BAA13334_I00256; alcohol dehydrogenase, propanol-preferring: BAA13334_I00140, BAA13334_I02281.
* (2-Naphthyl)methanol => 2-Naphthaldehyde. (2-Naphthyl)methanol + NAD+ <=> 2-Naphthaldehyde + NADH + H+ (R06927, EC 1.1.1.1). Catalysed by S-(hydroxymethyl)glutathione dehydrogenase / alcohol dehydrogenase: BAA13334_I00256; alcohol dehydrogenase, propanol-preferring: BAA13334_I00140, BAA13334_I02281.
